Fatty Acid Metabolism in Limosilactobacillus reuteri
Subsystem of Lreu_MM4_1A (Lactobacillus_reuteri_MM41A_GEM), a genome-scale metabolic model of Limosilactobacillus reuteri. It holds 3 reactions and 1 gene.
The model file names no subsystems; reactions are grouped by the subsystem or pathway that their identifiers have in BiGG, VMH, KEGG or MetaCyc, so a group may be only a fragment of its pathway.

reaction | equation | compartment | EC | gene rule | PMID
FA180ACPH: fatty-acyl-ACP hydrolase | H2O + Octadecanoyl-ACP (n-C18:0ACP) <=> Acyl carrier protein + H+ + octadecanoate (n-C18:0) | cytosol | 3.1.2.14 | HMPREF0536_RS01935 | -
FA181ACPH: fatty-acyl-ACP hydrolase | H2O + Cis Octadec 2 enoyl acyl carrier protein <=> Acyl carrier protein + H+ + octadecenoate (n-C18:1) | cytosol | 3.1.2.14 | HMPREF0536_RS01935 | -
FA182ACPH: fatty-acyl-ACP hydrolase | H2O + Octadecynoyl-ACP (n-C18:2ACP) <=> Acyl carrier protein + H+ + octadecynoate (n-C18:2) | cytosol | - | HMPREF0536_RS01935 | -